One subsystem of Path2Models BMID000000140434, a genome-scale metabolic model of Pseudomonas fluorescens (strain SBW25): 2 reactions and 10 genes.
The model assigns no subsystems; reactions are grouped by the KEGG pathway of their KEGG reaction, so a group may be only a fragment of its pathway. Arrows are two-way because the pipeline did not curate directions.

1. L-tyrosine:2-oxoglutarate aminotransferase, EC 2.6.1.1, 2.6.1.5, 2.6.1.57, 2.6.1.9
   2-oxoglutarate + L-tyrosine zwitterion <=> 3-(4-hydroxyphenyl)pyruvate + L-glutamate  (intracellular)
   Genes: PFLU2233 or PFLU3176 or PFLU4027 or PFLU4293 or PFLU0897 or PFLU1646 or PFLU5135 or PFLU4209 or PFLU4460
   KEGG R00734

2. Prephenate:NAD+ oxidoreductase(decarboxylating), EC 1.3.1.12, 1.3.1.43, 1.3.1.52
   prephenate + NAD(+) <=> NADH(2-) + CO(2) + 3-(4-hydroxyphenyl)pyruvate  (intracellular)
   Genes: PFLU1770
   KEGG R01728

Genes: PFLU2233, PFLU3176, PFLU4027, PFLU4293, PFLU0897, PFLU1646, PFLU5135, PFLU4209, PFLU4460, PFLU1770

Subsystem: Novobiocin biosynthesis